Choline/ethanolaminephosphotransferase (Choline/ethanolaminephosphotransferase 1, CEPT1, UniProt Q9Y6K0) (part 7 of 9)

Organism: Homo sapiens

Reactions catalysed:
CDP-ethanolamine + DG(22:1(13Z)/18:1(9Z)/0:0) => Cytidine monophosphate + PE(22:1(13Z)/18:1(9Z))
CDP-Choline + DG(22:1(13Z)/18:1(9Z)/0:0) => Cytidine monophosphate + Hydrogen Ion + PC(22:1(13Z)/18:1(9Z))
CDP-ethanolamine + DG(22:1(13Z)/18:2(9Z,12Z)/0:0) => Cytidine monophosphate + PE(22:1(13Z)/18:2(9Z,12Z))
CDP-Choline + DG(22:1(13Z)/18:2(9Z,12Z)/0:0) => Cytidine monophosphate + Hydrogen Ion + PC(22:1(13Z)/18:2(9Z,12Z))
CDP-ethanolamine + DG(22:1(13Z)/18:3(6Z,9Z,12Z)/0:0) => Cytidine monophosphate + PE(22:1(13Z)/18:3(6Z,9Z,12Z))
CDP-Choline + DG(22:1(13Z)/18:3(6Z,9Z,12Z)/0:0) => Cytidine monophosphate + Hydrogen Ion + PC(22:1(13Z)/18:3(6Z,9Z,12Z))
CDP-ethanolamine + DG(22:1(13Z)/18:3(9Z,12Z,15Z)/0:0) => Cytidine monophosphate + PE(22:1(13Z)/18:3(9Z,12Z,15Z))
CDP-Choline + DG(22:1(13Z)/18:3(9Z,12Z,15Z)/0:0) => Cytidine monophosphate + Hydrogen Ion + PC(22:1(13Z)/18:3(9Z,12Z,15Z))
CDP-ethanolamine + DG(22:1(13Z)/18:4(6Z,9Z,12Z,15Z)/0:0) => Cytidine monophosphate + PE(22:1(13Z)/18:4(6Z,9Z,12Z,15Z))
CDP-Choline + DG(22:1(13Z)/18:4(6Z,9Z,12Z,15Z)/0:0) => Cytidine monophosphate + Hydrogen Ion + PC(22:1(13Z)/18:4(6Z,9Z,12Z,15Z))
CDP-ethanolamine + DG(22:1(13Z)/20:0/0:0) => Cytidine monophosphate + PE(22:1(13Z)/20:0)
CDP-Choline + DG(22:1(13Z)/20:0/0:0) => Cytidine monophosphate + Hydrogen Ion + PC(22:1(13Z)/20:0)
CDP-ethanolamine + DG(22:1(13Z)/20:1(11Z)/0:0) => Cytidine monophosphate + PE(22:1(13Z)/20:1(11Z))
CDP-Choline + DG(22:1(13Z)/20:1(11Z)/0:0) => Cytidine monophosphate + Hydrogen Ion + PC(22:1(13Z)/20:1(11Z))
CDP-ethanolamine + DG(22:1(13Z)/20:2(11Z,14Z)/0:0) => Cytidine monophosphate + PE(22:1(13Z)/20:2(11Z,14Z))
CDP-Choline + DG(22:1(13Z)/20:2(11Z,14Z)/0:0) => Cytidine monophosphate + Hydrogen Ion + PC(22:1(13Z)/20:2(11Z,14Z))
CDP-ethanolamine + DG(22:1(13Z)/20:3(5Z,8Z,11Z)/0:0) => Cytidine monophosphate + PE(22:1(13Z)/20:3(5Z,8Z,11Z))
CDP-Choline + DG(22:1(13Z)/20:3(5Z,8Z,11Z)/0:0) => Cytidine monophosphate + Hydrogen Ion + PC(22:1(13Z)/20:3(5Z,8Z,11Z))
CDP-ethanolamine + DG(22:1(13Z)/20:3(8Z,11Z,14Z)/0:0) => Cytidine monophosphate + PE(22:1(13Z)/20:3(8Z,11Z,14Z))
CDP-Choline + DG(22:1(13Z)/20:3(8Z,11Z,14Z)/0:0) => Cytidine monophosphate + Hydrogen Ion + PC(22:1(13Z)/20:3(8Z,11Z,14Z))
CDP-ethanolamine + DG(22:1(13Z)/20:4(5Z,8Z,11Z,14Z)/0:0) => Cytidine monophosphate + PE(22:1(13Z)/20:4(5Z,8Z,11Z,14Z))
CDP-Choline + DG(22:1(13Z)/20:4(5Z,8Z,11Z,14Z)/0:0) => Cytidine monophosphate + Hydrogen Ion + PC(22:1(13Z)/20:4(5Z,8Z,11Z,14Z))
CDP-ethanolamine + DG(22:1(13Z)/20:4(8Z,11Z,14Z,17Z)/0:0) => Cytidine monophosphate + PE(22:1(13Z)/20:4(8Z,11Z,14Z,17Z))
CDP-Choline + DG(22:1(13Z)/20:4(8Z,11Z,14Z,17Z)/0:0) => Cytidine monophosphate + Hydrogen Ion + PC(22:1(13Z)/20:4(8Z,11Z,14Z,17Z))
CDP-ethanolamine + DG(22:1(13Z)/20:5(5Z,8Z,11Z,14Z,17Z)/0:0) => Cytidine monophosphate + PE(22:1(13Z)/20:5(5Z,8Z,11Z,14Z,17Z))
CDP-Choline + DG(22:1(13Z)/20:5(5Z,8Z,11Z,14Z,17Z)/0:0) => Cytidine monophosphate + Hydrogen Ion + PC(22:1(13Z)/20:5(5Z,8Z,11Z,14Z,17Z))
CDP-ethanolamine + DG(22:1(13Z)/22:0/0:0) => Cytidine monophosphate + PE(22:1(13Z)/22:0)
CDP-Choline + DG(22:1(13Z)/22:0/0:0) => Cytidine monophosphate + Hydrogen Ion + PC(22:1(13Z)/22:0)
CDP-ethanolamine + DG(22:1(13Z)/22:1(13Z)/0:0) => Cytidine monophosphate + PE(22:1(13Z)/22:1(13Z))
CDP-Choline + DG(22:1(13Z)/22:1(13Z)/0:0) => Cytidine monophosphate + Hydrogen Ion + PC(22:1(13Z)/22:1(13Z))
CDP-ethanolamine + DG(22:1(13Z)/22:2(13Z,16Z)/0:0) => Cytidine monophosphate + PE(22:1(13Z)/22:2(13Z,16Z))
CDP-Choline + DG(22:1(13Z)/22:2(13Z,16Z)/0:0) => Cytidine monophosphate + Hydrogen Ion + PC(22:1(13Z)/22:2(13Z,16Z))
CDP-ethanolamine + DG(22:1(13Z)/22:4(7Z,10Z,13Z,16Z)/0:0) => Cytidine monophosphate + PE(22:1(13Z)/22:4(7Z,10Z,13Z,16Z))
CDP-Choline + DG(22:1(13Z)/22:4(7Z,10Z,13Z,16Z)/0:0) => Cytidine monophosphate + Hydrogen Ion + PC(22:1(13Z)/22:4(7Z,10Z,13Z,16Z))
CDP-ethanolamine + DG(22:1(13Z)/22:5(4Z,7Z,10Z,13Z,16Z)/0:0) => Cytidine monophosphate + PE(22:1(13Z)/22:5(4Z,7Z,10Z,13Z,16Z))
CDP-Choline + DG(22:1(13Z)/22:5(4Z,7Z,10Z,13Z,16Z)/0:0) => Cytidine monophosphate + Hydrogen Ion + PC(22:1(13Z)/22:5(4Z,7Z,10Z,13Z,16Z))
CDP-ethanolamine + DG(22:1(13Z)/22:5(7Z,10Z,13Z,16Z,19Z)/0:0) => Cytidine monophosphate + PE(22:1(13Z)/22:5(7Z,10Z,13Z,16Z,19Z))
CDP-Choline + DG(22:1(13Z)/22:5(7Z,10Z,13Z,16Z,19Z)/0:0) => Cytidine monophosphate + Hydrogen Ion + PC(22:1(13Z)/22:5(7Z,10Z,13Z,16Z,19Z))
CDP-ethanolamine + DG(22:1(13Z)/22:6(4Z,7Z,10Z,13Z,16Z,19Z)/0:0) => Cytidine monophosphate + PE(22:1(13Z)/22:6(4Z,7Z,10Z,13Z,16Z,19Z))
CDP-Choline + DG(22:1(13Z)/22:6(4Z,7Z,10Z,13Z,16Z,19Z)/0:0) => Cytidine monophosphate + Hydrogen Ion + PC(22:1(13Z)/22:6(4Z,7Z,10Z,13Z,16Z,19Z))
CDP-ethanolamine + DG(22:1(13Z)/24:0/0:0) => Cytidine monophosphate + PE(22:1(13Z)/24:0)
CDP-Choline + DG(22:1(13Z)/24:0/0:0) => Cytidine monophosphate + Hydrogen Ion + PC(22:1(13Z)/24:0)
CDP-ethanolamine + DG(22:1(13Z)/24:1(15Z)/0:0) => Cytidine monophosphate + PE(22:1(13Z)/24:1(15Z))
CDP-Choline + DG(22:1(13Z)/24:1(15Z)/0:0) => Cytidine monophosphate + Hydrogen Ion + PC(22:1(13Z)/24:1(15Z))
CDP-ethanolamine + DG(22:2(13Z,16Z)/14:0/0:0) => Cytidine monophosphate + PE(22:2(13Z,16Z)/14:0)
CDP-Choline + DG(22:2(13Z,16Z)/14:0/0:0) => Cytidine monophosphate + Hydrogen Ion + PC(22:2(13Z,16Z)/14:0)
CDP-ethanolamine + DG(22:2(13Z,16Z)/14:1(9Z)/0:0) => Cytidine monophosphate + PE(22:2(13Z,16Z)/14:1(9Z))
CDP-Choline + DG(22:2(13Z,16Z)/14:1(9Z)/0:0) => Cytidine monophosphate + Hydrogen Ion + PC(22:2(13Z,16Z)/14:1(9Z))
CDP-ethanolamine + DG(22:2(13Z,16Z)/15:0/0:0) => Cytidine monophosphate + PE(22:2(13Z,16Z)/15:0)
CDP-Choline + DG(22:2(13Z,16Z)/15:0/0:0) => Cytidine monophosphate + Hydrogen Ion + PC(22:2(13Z,16Z)/15:0)
CDP-ethanolamine + DG(22:2(13Z,16Z)/16:0/0:0) => Cytidine monophosphate + PE(22:2(13Z,16Z)/16:0)
CDP-Choline + DG(22:2(13Z,16Z)/16:0/0:0) => Cytidine monophosphate + Hydrogen Ion + PC(22:2(13Z,16Z)/16:0)
CDP-ethanolamine + DG(22:2(13Z,16Z)/16:1(9Z)/0:0) => Cytidine monophosphate + PE(22:2(13Z,16Z)/16:1(9Z))
CDP-Choline + DG(22:2(13Z,16Z)/16:1(9Z)/0:0) => Cytidine monophosphate + Hydrogen Ion + PC(22:2(13Z,16Z)/16:1(9Z))
CDP-ethanolamine + DG(22:2(13Z,16Z)/18:0/0:0) => Cytidine monophosphate + PE(22:2(13Z,16Z)/18:0)
CDP-Choline + DG(22:2(13Z,16Z)/18:0/0:0) => Cytidine monophosphate + Hydrogen Ion + PC(22:2(13Z,16Z)/18:0)
CDP-ethanolamine + DG(22:2(13Z,16Z)/18:1(11Z)/0:0) => Cytidine monophosphate + PE(22:2(13Z,16Z)/18:1(11Z))
CDP-Choline + DG(22:2(13Z,16Z)/18:1(11Z)/0:0) => Cytidine monophosphate + Hydrogen Ion + PC(22:2(13Z,16Z)/18:1(11Z))
CDP-ethanolamine + DG(22:2(13Z,16Z)/18:1(9Z)/0:0) => Cytidine monophosphate + PE(22:2(13Z,16Z)/18:1(9Z))
CDP-Choline + DG(22:2(13Z,16Z)/18:1(9Z)/0:0) => Cytidine monophosphate + Hydrogen Ion + PC(22:2(13Z,16Z)/18:1(9Z))
CDP-ethanolamine + DG(22:2(13Z,16Z)/18:2(9Z,12Z)/0:0) => Cytidine monophosphate + PE(22:2(13Z,16Z)/18:2(9Z,12Z))
CDP-Choline + DG(22:2(13Z,16Z)/18:2(9Z,12Z)/0:0) => Cytidine monophosphate + Hydrogen Ion + PC(22:2(13Z,16Z)/18:2(9Z,12Z))
CDP-ethanolamine + DG(22:2(13Z,16Z)/18:3(6Z,9Z,12Z)/0:0) => Cytidine monophosphate + PE(22:2(13Z,16Z)/18:3(6Z,9Z,12Z))
CDP-Choline + DG(22:2(13Z,16Z)/18:3(6Z,9Z,12Z)/0:0) => Cytidine monophosphate + Hydrogen Ion + PC(22:2(13Z,16Z)/18:3(6Z,9Z,12Z))
CDP-ethanolamine + DG(22:2(13Z,16Z)/18:3(9Z,12Z,15Z)/0:0) => Cytidine monophosphate + PE(22:2(13Z,16Z)/18:3(9Z,12Z,15Z))
CDP-Choline + DG(22:2(13Z,16Z)/18:3(9Z,12Z,15Z)/0:0) => Cytidine monophosphate + Hydrogen Ion + PC(22:2(13Z,16Z)/18:3(9Z,12Z,15Z))
CDP-ethanolamine + DG(22:2(13Z,16Z)/18:4(6Z,9Z,12Z,15Z)/0:0) => Cytidine monophosphate + PE(22:2(13Z,16Z)/18:4(6Z,9Z,12Z,15Z))
CDP-Choline + DG(22:2(13Z,16Z)/18:4(6Z,9Z,12Z,15Z)/0:0) => Cytidine monophosphate + Hydrogen Ion + PC(22:2(13Z,16Z)/18:4(6Z,9Z,12Z,15Z))
CDP-ethanolamine + DG(22:2(13Z,16Z)/20:0/0:0) => Cytidine monophosphate + PE(22:2(13Z,16Z)/20:0)
CDP-Choline + DG(22:2(13Z,16Z)/20:0/0:0) => Cytidine monophosphate + Hydrogen Ion + PC(22:2(13Z,16Z)/20:0)
CDP-ethanolamine + DG(22:2(13Z,16Z)/20:1(11Z)/0:0) => Cytidine monophosphate + PE(22:2(13Z,16Z)/20:1(11Z))
CDP-Choline + DG(22:2(13Z,16Z)/20:1(11Z)/0:0) => Cytidine monophosphate + Hydrogen Ion + PC(22:2(13Z,16Z)/20:1(11Z))
CDP-ethanolamine + DG(22:2(13Z,16Z)/20:2(11Z,14Z)/0:0) => Cytidine monophosphate + PE(22:2(13Z,16Z)/20:2(11Z,14Z))
CDP-Choline + DG(22:2(13Z,16Z)/20:2(11Z,14Z)/0:0) => Cytidine monophosphate + Hydrogen Ion + PC(22:2(13Z,16Z)/20:2(11Z,14Z))
CDP-ethanolamine + DG(22:2(13Z,16Z)/20:3(5Z,8Z,11Z)/0:0) => Cytidine monophosphate + PE(22:2(13Z,16Z)/20:3(5Z,8Z,11Z))
CDP-Choline + DG(22:2(13Z,16Z)/20:3(5Z,8Z,11Z)/0:0) => Cytidine monophosphate + Hydrogen Ion + PC(22:2(13Z,16Z)/20:3(5Z,8Z,11Z))
CDP-ethanolamine + DG(22:2(13Z,16Z)/20:3(8Z,11Z,14Z)/0:0) => Cytidine monophosphate + PE(22:2(13Z,16Z)/20:3(8Z,11Z,14Z))
CDP-Choline + DG(22:2(13Z,16Z)/20:3(8Z,11Z,14Z)/0:0) => Cytidine monophosphate + Hydrogen Ion + PC(22:2(13Z,16Z)/20:3(8Z,11Z,14Z))
CDP-ethanolamine + DG(22:2(13Z,16Z)/20:4(5Z,8Z,11Z,14Z)/0:0) => Cytidine monophosphate + PE(22:2(13Z,16Z)/20:4(5Z,8Z,11Z,14Z))
CDP-Choline + DG(22:2(13Z,16Z)/20:4(5Z,8Z,11Z,14Z)/0:0) => Cytidine monophosphate + Hydrogen Ion + PC(22:2(13Z,16Z)/20:4(5Z,8Z,11Z,14Z))
CDP-ethanolamine + DG(22:2(13Z,16Z)/20:4(8Z,11Z,14Z,17Z)/0:0) => Cytidine monophosphate + PE(22:2(13Z,16Z)/20:4(8Z,11Z,14Z,17Z))
CDP-Choline + DG(22:2(13Z,16Z)/20:4(8Z,11Z,14Z,17Z)/0:0) => Cytidine monophosphate + Hydrogen Ion + PC(22:2(13Z,16Z)/20:4(8Z,11Z,14Z,17Z))
CDP-ethanolamine + DG(22:2(13Z,16Z)/20:5(5Z,8Z,11Z,14Z,17Z)/0:0) => Cytidine monophosphate + PE(22:2(13Z,16Z)/20:5(5Z,8Z,11Z,14Z,17Z))
CDP-Choline + DG(22:2(13Z,16Z)/20:5(5Z,8Z,11Z,14Z,17Z)/0:0) => Cytidine monophosphate + Hydrogen Ion + PC(22:2(13Z,16Z)/20:5(5Z,8Z,11Z,14Z,17Z))
CDP-ethanolamine + DG(22:2(13Z,16Z)/22:0/0:0) => Cytidine monophosphate + PE(22:2(13Z,16Z)/22:0)
CDP-Choline + DG(22:2(13Z,16Z)/22:0/0:0) => Cytidine monophosphate + Hydrogen Ion + PC(22:2(13Z,16Z)/22:0)
CDP-ethanolamine + DG(22:2(13Z,16Z)/22:1(13Z)/0:0) => Cytidine monophosphate + PE(22:2(13Z,16Z)/22:1(13Z))
CDP-Choline + DG(22:2(13Z,16Z)/22:1(13Z)/0:0) => Cytidine monophosphate + Hydrogen Ion + PC(22:2(13Z,16Z)/22:1(13Z))
CDP-ethanolamine + DG(22:2(13Z,16Z)/22:2(13Z,16Z)/0:0) => Cytidine monophosphate + PE(22:2(13Z,16Z)/22:2(13Z,16Z))
CDP-Choline + DG(22:2(13Z,16Z)/22:2(13Z,16Z)/0:0) => Cytidine monophosphate + Hydrogen Ion + PC(22:2(13Z,16Z)/22:2(13Z,16Z))
CDP-ethanolamine + DG(22:2(13Z,16Z)/22:4(7Z,10Z,13Z,16Z)/0:0) => Cytidine monophosphate + PE(22:2(13Z,16Z)/22:4(7Z,10Z,13Z,16Z))
CDP-Choline + DG(22:2(13Z,16Z)/22:4(7Z,10Z,13Z,16Z)/0:0) => Cytidine monophosphate + Hydrogen Ion + PC(22:2(13Z,16Z)/22:4(7Z,10Z,13Z,16Z))
CDP-ethanolamine + DG(22:2(13Z,16Z)/22:5(4Z,7Z,10Z,13Z,16Z)/0:0) => Cytidine monophosphate + PE(22:2(13Z,16Z)/22:5(4Z,7Z,10Z,13Z,16Z))
CDP-Choline + DG(22:2(13Z,16Z)/22:5(4Z,7Z,10Z,13Z,16Z)/0:0) => Cytidine monophosphate + Hydrogen Ion + PC(22:2(13Z,16Z)/22:5(4Z,7Z,10Z,13Z,16Z))
CDP-ethanolamine + DG(22:2(13Z,16Z)/22:5(7Z,10Z,13Z,16Z,19Z)/0:0) => Cytidine monophosphate + PE(22:2(13Z,16Z)/22:5(7Z,10Z,13Z,16Z,19Z))
CDP-Choline + DG(22:2(13Z,16Z)/22:5(7Z,10Z,13Z,16Z,19Z)/0:0) => Cytidine monophosphate + Hydrogen Ion + PC(22:2(13Z,16Z)/22:5(7Z,10Z,13Z,16Z,19Z))
CDP-ethanolamine + DG(22:2(13Z,16Z)/22:6(4Z,7Z,10Z,13Z,16Z,19Z)/0:0) => Cytidine monophosphate + PE(22:2(13Z,16Z)/22:6(4Z,7Z,10Z,13Z,16Z,19Z))
CDP-Choline + DG(22:2(13Z,16Z)/22:6(4Z,7Z,10Z,13Z,16Z,19Z)/0:0) => Cytidine monophosphate + Hydrogen Ion + PC(22:2(13Z,16Z)/22:6(4Z,7Z,10Z,13Z,16Z,19Z))
CDP-ethanolamine + DG(22:2(13Z,16Z)/24:0/0:0) => Cytidine monophosphate + PE(22:2(13Z,16Z)/24:0)
CDP-Choline + DG(22:2(13Z,16Z)/24:0/0:0) => Cytidine monophosphate + Hydrogen Ion + PC(22:2(13Z,16Z)/24:0)
CDP-ethanolamine + DG(22:2(13Z,16Z)/24:1(15Z)/0:0) => Cytidine monophosphate + PE(22:2(13Z,16Z)/24:1(15Z))
CDP-Choline + DG(22:2(13Z,16Z)/24:1(15Z)/0:0) => Cytidine monophosphate + Hydrogen Ion + PC(22:2(13Z,16Z)/24:1(15Z))
CDP-ethanolamine + DG(22:4(7Z,10Z,13Z,16Z)/14:0/0:0) => Cytidine monophosphate + PE(22:4(7Z,10Z,13Z,16Z)/14:0)
CDP-Choline + DG(22:4(7Z,10Z,13Z,16Z)/14:0/0:0) => Cytidine monophosphate + Hydrogen Ion + PC(22:4(7Z,10Z,13Z,16Z)/14:0)
CDP-ethanolamine + DG(22:4(7Z,10Z,13Z,16Z)/14:1(9Z)/0:0) => Cytidine monophosphate + PE(22:4(7Z,10Z,13Z,16Z)/14:1(9Z))
CDP-Choline + DG(22:4(7Z,10Z,13Z,16Z)/14:1(9Z)/0:0) => Cytidine monophosphate + Hydrogen Ion + PC(22:4(7Z,10Z,13Z,16Z)/14:1(9Z))
CDP-ethanolamine + DG(22:4(7Z,10Z,13Z,16Z)/15:0/0:0) => Cytidine monophosphate + PE(22:4(7Z,10Z,13Z,16Z)/15:0)
CDP-Choline + DG(22:4(7Z,10Z,13Z,16Z)/15:0/0:0) => Cytidine monophosphate + Hydrogen Ion + PC(22:4(7Z,10Z,13Z,16Z)/15:0)
CDP-ethanolamine + DG(22:4(7Z,10Z,13Z,16Z)/16:0/0:0) => Cytidine monophosphate + PE(22:4(7Z,10Z,13Z,16Z)/16:0)
CDP-Choline + DG(22:4(7Z,10Z,13Z,16Z)/16:0/0:0) => Cytidine monophosphate + Hydrogen Ion + PC(22:4(7Z,10Z,13Z,16Z)/16:0)
CDP-ethanolamine + DG(22:4(7Z,10Z,13Z,16Z)/16:1(9Z)/0:0) => Cytidine monophosphate + PE(22:4(7Z,10Z,13Z,16Z)/16:1(9Z))
CDP-Choline + DG(22:4(7Z,10Z,13Z,16Z)/16:1(9Z)/0:0) => Cytidine monophosphate + Hydrogen Ion + PC(22:4(7Z,10Z,13Z,16Z)/16:1(9Z))
CDP-ethanolamine + DG(22:4(7Z,10Z,13Z,16Z)/18:0/0:0) => Cytidine monophosphate + PE(22:4(7Z,10Z,13Z,16Z)/18:0)
CDP-Choline + DG(22:4(7Z,10Z,13Z,16Z)/18:0/0:0) => Cytidine monophosphate + Hydrogen Ion + PC(22:4(7Z,10Z,13Z,16Z)/18:0)
CDP-ethanolamine + DG(22:4(7Z,10Z,13Z,16Z)/18:1(11Z)/0:0) => Cytidine monophosphate + PE(22:4(7Z,10Z,13Z,16Z)/18:1(11Z))
CDP-Choline + DG(22:4(7Z,10Z,13Z,16Z)/18:1(11Z)/0:0) => Cytidine monophosphate + Hydrogen Ion + PC(22:4(7Z,10Z,13Z,16Z)/18:1(11Z))
CDP-ethanolamine + DG(22:4(7Z,10Z,13Z,16Z)/18:1(9Z)/0:0) => Cytidine monophosphate + PE(22:4(7Z,10Z,13Z,16Z)/18:1(9Z))
CDP-Choline + DG(22:4(7Z,10Z,13Z,16Z)/18:1(9Z)/0:0) => Cytidine monophosphate + Hydrogen Ion + PC(22:4(7Z,10Z,13Z,16Z)/18:1(9Z))
CDP-ethanolamine + DG(22:4(7Z,10Z,13Z,16Z)/18:2(9Z,12Z)/0:0) => Cytidine monophosphate + PE(22:4(7Z,10Z,13Z,16Z)/18:2(9Z,12Z))
CDP-Choline + DG(22:4(7Z,10Z,13Z,16Z)/18:2(9Z,12Z)/0:0) => Cytidine monophosphate + Hydrogen Ion + PC(22:4(7Z,10Z,13Z,16Z)/18:2(9Z,12Z))
CDP-ethanolamine + DG(22:4(7Z,10Z,13Z,16Z)/18:3(6Z,9Z,12Z)/0:0) => Cytidine monophosphate + PE(22:4(7Z,10Z,13Z,16Z)/18:3(6Z,9Z,12Z))
CDP-Choline + DG(22:4(7Z,10Z,13Z,16Z)/18:3(6Z,9Z,12Z)/0:0) => Cytidine monophosphate + Hydrogen Ion + PC(22:4(7Z,10Z,13Z,16Z)/18:3(6Z,9Z,12Z))
CDP-ethanolamine + DG(22:4(7Z,10Z,13Z,16Z)/18:3(9Z,12Z,15Z)/0:0) => Cytidine monophosphate + PE(22:4(7Z,10Z,13Z,16Z)/18:3(9Z,12Z,15Z))
CDP-Choline + DG(22:4(7Z,10Z,13Z,16Z)/18:3(9Z,12Z,15Z)/0:0) => Cytidine monophosphate + Hydrogen Ion + PC(22:4(7Z,10Z,13Z,16Z)/18:3(9Z,12Z,15Z))
CDP-ethanolamine + DG(22:4(7Z,10Z,13Z,16Z)/18:4(6Z,9Z,12Z,15Z)/0:0) => Cytidine monophosphate + PE(22:4(7Z,10Z,13Z,16Z)/18:4(6Z,9Z,12Z,15Z))
CDP-Choline + DG(22:4(7Z,10Z,13Z,16Z)/18:4(6Z,9Z,12Z,15Z)/0:0) => Cytidine monophosphate + Hydrogen Ion + PC(22:4(7Z,10Z,13Z,16Z)/18:4(6Z,9Z,12Z,15Z))
CDP-ethanolamine + DG(22:4(7Z,10Z,13Z,16Z)/20:0/0:0) => Cytidine monophosphate + PE(22:4(7Z,10Z,13Z,16Z)/20:0)
CDP-Choline + DG(22:4(7Z,10Z,13Z,16Z)/20:0/0:0) => Cytidine monophosphate + Hydrogen Ion + PC(22:4(7Z,10Z,13Z,16Z)/20:0)
CDP-ethanolamine + DG(22:4(7Z,10Z,13Z,16Z)/20:1(11Z)/0:0) => Cytidine monophosphate + PE(22:4(7Z,10Z,13Z,16Z)/20:1(11Z))
CDP-Choline + DG(22:4(7Z,10Z,13Z,16Z)/20:1(11Z)/0:0) => Cytidine monophosphate + Hydrogen Ion + PC(22:4(7Z,10Z,13Z,16Z)/20:1(11Z))
CDP-ethanolamine + DG(22:4(7Z,10Z,13Z,16Z)/20:2(11Z,14Z)/0:0) => Cytidine monophosphate + PE(22:4(7Z,10Z,13Z,16Z)/20:2(11Z,14Z))
CDP-Choline + DG(22:4(7Z,10Z,13Z,16Z)/20:2(11Z,14Z)/0:0) => Cytidine monophosphate + Hydrogen Ion + PC(22:4(7Z,10Z,13Z,16Z)/20:2(11Z,14Z))
CDP-ethanolamine + DG(22:4(7Z,10Z,13Z,16Z)/20:3(5Z,8Z,11Z)/0:0) => Cytidine monophosphate + PE(22:4(7Z,10Z,13Z,16Z)/20:3(5Z,8Z,11Z))
CDP-Choline + DG(22:4(7Z,10Z,13Z,16Z)/20:3(5Z,8Z,11Z)/0:0) => Cytidine monophosphate + Hydrogen Ion + PC(22:4(7Z,10Z,13Z,16Z)/20:3(5Z,8Z,11Z))
CDP-ethanolamine + DG(22:4(7Z,10Z,13Z,16Z)/20:3(8Z,11Z,14Z)/0:0) => Cytidine monophosphate + PE(22:4(7Z,10Z,13Z,16Z)/20:3(8Z,11Z,14Z))
CDP-Choline + DG(22:4(7Z,10Z,13Z,16Z)/20:3(8Z,11Z,14Z)/0:0) => Cytidine monophosphate + Hydrogen Ion + PC(22:4(7Z,10Z,13Z,16Z)/20:3(8Z,11Z,14Z))
CDP-ethanolamine + DG(22:4(7Z,10Z,13Z,16Z)/20:4(5Z,8Z,11Z,14Z)/0:0) => Cytidine monophosphate + PE(22:4(7Z,10Z,13Z,16Z)/20:4(5Z,8Z,11Z,14Z))
CDP-Choline + DG(22:4(7Z,10Z,13Z,16Z)/20:4(5Z,8Z,11Z,14Z)/0:0) => Cytidine monophosphate + Hydrogen Ion + PC(22:4(7Z,10Z,13Z,16Z)/20:4(5Z,8Z,11Z,14Z))
CDP-ethanolamine + DG(22:4(7Z,10Z,13Z,16Z)/20:4(8Z,11Z,14Z,17Z)/0:0) => Cytidine monophosphate + PE(22:4(7Z,10Z,13Z,16Z)/20:4(8Z,11Z,14Z,17Z))
CDP-Choline + DG(22:4(7Z,10Z,13Z,16Z)/20:4(8Z,11Z,14Z,17Z)/0:0) => Cytidine monophosphate + Hydrogen Ion + PC(22:4(7Z,10Z,13Z,16Z)/20:4(8Z,11Z,14Z,17Z))
CDP-ethanolamine + DG(22:4(7Z,10Z,13Z,16Z)/20:5(5Z,8Z,11Z,14Z,17Z)/0:0) => Cytidine monophosphate + PE(22:4(7Z,10Z,13Z,16Z)/20:5(5Z,8Z,11Z,14Z,17Z))
CDP-Choline + DG(22:4(7Z,10Z,13Z,16Z)/20:5(5Z,8Z,11Z,14Z,17Z)/0:0) => Cytidine monophosphate + Hydrogen Ion + PC(22:4(7Z,10Z,13Z,16Z)/20:5(5Z,8Z,11Z,14Z,17Z))
CDP-ethanolamine + DG(22:4(7Z,10Z,13Z,16Z)/22:0/0:0) => Cytidine monophosphate + PE(22:4(7Z,10Z,13Z,16Z)/22:0)
CDP-Choline + DG(22:4(7Z,10Z,13Z,16Z)/22:0/0:0) => Cytidine monophosphate + Hydrogen Ion + PC(22:4(7Z,10Z,13Z,16Z)/22:0)
CDP-ethanolamine + DG(22:4(7Z,10Z,13Z,16Z)/22:1(13Z)/0:0) => Cytidine monophosphate + PE(22:4(7Z,10Z,13Z,16Z)/22:1(13Z))
CDP-Choline + DG(22:4(7Z,10Z,13Z,16Z)/22:1(13Z)/0:0) => Cytidine monophosphate + Hydrogen Ion + PC(22:4(7Z,10Z,13Z,16Z)/22:1(13Z))
CDP-ethanolamine + DG(22:4(7Z,10Z,13Z,16Z)/22:2(13Z,16Z)/0:0) => Cytidine monophosphate + PE(22:4(7Z,10Z,13Z,16Z)/22:2(13Z,16Z))
CDP-Choline + DG(22:4(7Z,10Z,13Z,16Z)/22:2(13Z,16Z)/0:0) => Cytidine monophosphate + Hydrogen Ion + PC(22:4(7Z,10Z,13Z,16Z)/22:2(13Z,16Z))
CDP-ethanolamine + DG(22:4(7Z,10Z,13Z,16Z)/22:4(7Z,10Z,13Z,16Z)/0:0) => Cytidine monophosphate + PE(22:4(7Z,10Z,13Z,16Z)/22:4(7Z,10Z,13Z,16Z))
CDP-Choline + DG(22:4(7Z,10Z,13Z,16Z)/22:4(7Z,10Z,13Z,16Z)/0:0) => Cytidine monophosphate + Hydrogen Ion + PC(22:4(7Z,10Z,13Z,16Z)/22:4(7Z,10Z,13Z,16Z))
CDP-ethanolamine + DG(22:4(7Z,10Z,13Z,16Z)/22:5(4Z,7Z,10Z,13Z,16Z)/0:0) => Cytidine monophosphate + PE(22:4(7Z,10Z,13Z,16Z)/22:5(4Z,7Z,10Z,13Z,16Z))
CDP-Choline + DG(22:4(7Z,10Z,13Z,16Z)/22:5(4Z,7Z,10Z,13Z,16Z)/0:0) => Cytidine monophosphate + Hydrogen Ion + PC(22:4(7Z,10Z,13Z,16Z)/22:5(4Z,7Z,10Z,13Z,16Z))
CDP-ethanolamine + DG(22:4(7Z,10Z,13Z,16Z)/22:5(7Z,10Z,13Z,16Z,19Z)/0:0) => Cytidine monophosphate + PE(22:4(7Z,10Z,13Z,16Z)/22:5(7Z,10Z,13Z,16Z,19Z))
CDP-Choline + DG(22:4(7Z,10Z,13Z,16Z)/22:5(7Z,10Z,13Z,16Z,19Z)/0:0) => Cytidine monophosphate + Hydrogen Ion + PC(22:4(7Z,10Z,13Z,16Z)/22:5(7Z,10Z,13Z,16Z,19Z))
CDP-ethanolamine + DG(22:4(7Z,10Z,13Z,16Z)/22:6(4Z,7Z,10Z,13Z,16Z,19Z)/0:0) => Cytidine monophosphate + PE(22:4(7Z,10Z,13Z,16Z)/22:6(4Z,7Z,10Z,13Z,16Z,19Z))
CDP-Choline + DG(22:4(7Z,10Z,13Z,16Z)/22:6(4Z,7Z,10Z,13Z,16Z,19Z)/0:0) => Cytidine monophosphate + Hydrogen Ion + PC(22:4(7Z,10Z,13Z,16Z)/22:6(4Z,7Z,10Z,13Z,16Z,19Z))
CDP-ethanolamine + DG(22:4(7Z,10Z,13Z,16Z)/24:0/0:0) => Cytidine monophosphate + PE(22:4(7Z,10Z,13Z,16Z)/24:0)
CDP-Choline + DG(22:4(7Z,10Z,13Z,16Z)/24:0/0:0) => Cytidine monophosphate + Hydrogen Ion + PC(22:4(7Z,10Z,13Z,16Z)/24:0)
CDP-ethanolamine + DG(22:4(7Z,10Z,13Z,16Z)/24:1(15Z)/0:0) => Cytidine monophosphate + PE(22:4(7Z,10Z,13Z,16Z)/24:1(15Z))
CDP-Choline + DG(22:4(7Z,10Z,13Z,16Z)/24:1(15Z)/0:0) => Cytidine monophosphate + Hydrogen Ion + PC(22:4(7Z,10Z,13Z,16Z)/24:1(15Z))
CDP-ethanolamine + DG(22:5(4Z,7Z,10Z,13Z,16Z)/14:0/0:0) => Cytidine monophosphate + PE(22:5(4Z,7Z,10Z,13Z,16Z)/14:0)
CDP-Choline + DG(22:5(4Z,7Z,10Z,13Z,16Z)/14:0/0:0) => Cytidine monophosphate + Hydrogen Ion + PC(22:5(4Z,7Z,10Z,13Z,16Z)/14:0)
CDP-ethanolamine + DG(22:5(4Z,7Z,10Z,13Z,16Z)/14:1(9Z)/0:0) => Cytidine monophosphate + PE(22:5(4Z,7Z,10Z,13Z,16Z)/14:1(9Z))
CDP-Choline + DG(22:5(4Z,7Z,10Z,13Z,16Z)/14:1(9Z)/0:0) => Cytidine monophosphate + Hydrogen Ion + PC(22:5(4Z,7Z,10Z,13Z,16Z)/14:1(9Z))
CDP-ethanolamine + DG(22:5(4Z,7Z,10Z,13Z,16Z)/15:0/0:0) => Cytidine monophosphate + PE(22:5(4Z,7Z,10Z,13Z,16Z)/15:0)
CDP-Choline + DG(22:5(4Z,7Z,10Z,13Z,16Z)/15:0/0:0) => Cytidine monophosphate + Hydrogen Ion + PC(22:5(4Z,7Z,10Z,13Z,16Z)/15:0)
CDP-ethanolamine + DG(22:5(4Z,7Z,10Z,13Z,16Z)/16:0/0:0) => Cytidine monophosphate + PE(22:5(4Z,7Z,10Z,13Z,16Z)/16:0)
CDP-Choline + DG(22:5(4Z,7Z,10Z,13Z,16Z)/16:0/0:0) => Cytidine monophosphate + Hydrogen Ion + PC(22:5(4Z,7Z,10Z,13Z,16Z)/16:0)
CDP-ethanolamine + DG(22:5(4Z,7Z,10Z,13Z,16Z)/16:1(9Z)/0:0) => Cytidine monophosphate + PE(22:5(4Z,7Z,10Z,13Z,16Z)/16:1(9Z))
CDP-Choline + DG(22:5(4Z,7Z,10Z,13Z,16Z)/16:1(9Z)/0:0) => Cytidine monophosphate + Hydrogen Ion + PC(22:5(4Z,7Z,10Z,13Z,16Z)/16:1(9Z))
CDP-ethanolamine + DG(22:5(4Z,7Z,10Z,13Z,16Z)/18:0/0:0) => Cytidine monophosphate + PE(22:5(4Z,7Z,10Z,13Z,16Z)/18:0)
CDP-Choline + DG(22:5(4Z,7Z,10Z,13Z,16Z)/18:0/0:0) => Cytidine monophosphate + Hydrogen Ion + PC(22:5(4Z,7Z,10Z,13Z,16Z)/18:0)
CDP-ethanolamine + DG(22:5(4Z,7Z,10Z,13Z,16Z)/18:1(11Z)/0:0) => Cytidine monophosphate + PE(22:5(4Z,7Z,10Z,13Z,16Z)/18:1(11Z))
CDP-Choline + DG(22:5(4Z,7Z,10Z,13Z,16Z)/18:1(11Z)/0:0) => Cytidine monophosphate + Hydrogen Ion + PC(22:5(4Z,7Z,10Z,13Z,16Z)/18:1(11Z))
CDP-ethanolamine + DG(22:5(4Z,7Z,10Z,13Z,16Z)/18:1(9Z)/0:0) => Cytidine monophosphate + PE(22:5(4Z,7Z,10Z,13Z,16Z)/18:1(9Z))
CDP-Choline + DG(22:5(4Z,7Z,10Z,13Z,16Z)/18:1(9Z)/0:0) => Cytidine monophosphate + Hydrogen Ion + PC(22:5(4Z,7Z,10Z,13Z,16Z)/18:1(9Z))
CDP-ethanolamine + DG(22:5(4Z,7Z,10Z,13Z,16Z)/18:2(9Z,12Z)/0:0) => Cytidine monophosphate + PE(22:5(4Z,7Z,10Z,13Z,16Z)/18:2(9Z,12Z))
CDP-Choline + DG(22:5(4Z,7Z,10Z,13Z,16Z)/18:2(9Z,12Z)/0:0) => Cytidine monophosphate + Hydrogen Ion + PC(22:5(4Z,7Z,10Z,13Z,16Z)/18:2(9Z,12Z))
CDP-ethanolamine + DG(22:5(4Z,7Z,10Z,13Z,16Z)/18:3(6Z,9Z,12Z)/0:0) => Cytidine monophosphate + PE(22:5(4Z,7Z,10Z,13Z,16Z)/18:3(6Z,9Z,12Z))
CDP-Choline + DG(22:5(4Z,7Z,10Z,13Z,16Z)/18:3(6Z,9Z,12Z)/0:0) => Cytidine monophosphate + Hydrogen Ion + PC(22:5(4Z,7Z,10Z,13Z,16Z)/18:3(6Z,9Z,12Z))
CDP-ethanolamine + DG(22:5(4Z,7Z,10Z,13Z,16Z)/18:3(9Z,12Z,15Z)/0:0) => Cytidine monophosphate + PE(22:5(4Z,7Z,10Z,13Z,16Z)/18:3(9Z,12Z,15Z))
CDP-Choline + DG(22:5(4Z,7Z,10Z,13Z,16Z)/18:3(9Z,12Z,15Z)/0:0) => Cytidine monophosphate + Hydrogen Ion + PC(22:5(4Z,7Z,10Z,13Z,16Z)/18:3(9Z,12Z,15Z))
CDP-ethanolamine + DG(22:5(4Z,7Z,10Z,13Z,16Z)/18:4(6Z,9Z,12Z,15Z)/0:0) => Cytidine monophosphate + PE(22:5(4Z,7Z,10Z,13Z,16Z)/18:4(6Z,9Z,12Z,15Z))
CDP-Choline + DG(22:5(4Z,7Z,10Z,13Z,16Z)/18:4(6Z,9Z,12Z,15Z)/0:0) => Cytidine monophosphate + Hydrogen Ion + PC(22:5(4Z,7Z,10Z,13Z,16Z)/18:4(6Z,9Z,12Z,15Z))
CDP-ethanolamine + DG(22:5(4Z,7Z,10Z,13Z,16Z)/20:0/0:0) => Cytidine monophosphate + PE(22:5(4Z,7Z,10Z,13Z,16Z)/20:0)
CDP-Choline + DG(22:5(4Z,7Z,10Z,13Z,16Z)/20:0/0:0) => Cytidine monophosphate + Hydrogen Ion + PC(22:5(4Z,7Z,10Z,13Z,16Z)/20:0)
CDP-ethanolamine + DG(22:5(4Z,7Z,10Z,13Z,16Z)/20:1(11Z)/0:0) => Cytidine monophosphate + PE(22:5(4Z,7Z,10Z,13Z,16Z)/20:1(11Z))
CDP-Choline + DG(22:5(4Z,7Z,10Z,13Z,16Z)/20:1(11Z)/0:0) => Cytidine monophosphate + Hydrogen Ion + PC(22:5(4Z,7Z,10Z,13Z,16Z)/20:1(11Z))
CDP-ethanolamine + DG(22:5(4Z,7Z,10Z,13Z,16Z)/20:2(11Z,14Z)/0:0) => Cytidine monophosphate + PE(22:5(4Z,7Z,10Z,13Z,16Z)/20:2(11Z,14Z))
CDP-Choline + DG(22:5(4Z,7Z,10Z,13Z,16Z)/20:2(11Z,14Z)/0:0) => Cytidine monophosphate + Hydrogen Ion + PC(22:5(4Z,7Z,10Z,13Z,16Z)/20:2(11Z,14Z))